Sphingolipid metabolism in Liquorilactobacillus vini JP7.8.9
Subsystem of Lactobacillus vini JP7.8.9 (Tjmoutinho/Lactobacillus), a genome-scale metabolic model of Liquorilactobacillus vini JP7.8.9. It holds 4 reactions and 4 genes.
The model file names no subsystems; reactions are grouped by the subsystem or pathway that their identifiers have in BiGG, VMH, KEGG or MetaCyc, so a group may be only a fragment of its pathway.

1. beta-D-Galactosyl-1,4-beta-D-glucosylceramide galactohydrolase (rxn11567_c), EC 3.2.1.23
   H2O + LacCer ⇌ Galactose + Glucocerebroside  (cytosol)
   Genes: 1133851_._3_._peg_._211 or 1133851_._3_._peg_._212

2. Digalactosylceramide galactohydrolase (rxn11587_c), EC 3.2.1.22
   H2O + Digalactosylceramide ⇌ Galactose + Cerebroside  (cytosol)
   Genes: 1133851_._3_._peg_._1850

3. Acylneuraminyl hydrolase (rxn02821_c), EC 3.2.1.18
   Neu5Ac + Cerebroside ⇌ H2O + GM4  (cytosol)
   Genes: 1133851_._3_._peg_._2148

4. beta-D-Galactosyl-1,4-beta-D-glucosylceramide galactohydrolase (rxn02409_c), EC 3.2.1.23
   H2O + LacCer ⇌ beta D-Galactose + Glucocerebroside  (cytosol)
   Genes: 1133851_._3_._peg_._211 or 1133851_._3_._peg_._212

Genes: 1133851_._3_._peg_._211, 1133851_._3_._peg_._212, 1133851_._3_._peg_._2148, 1133851_._3_._peg_._1850